One subsystem of Generated by homology with MetaCyc database (JunGeng/Microbiota-D3), a genome-scale metabolic model of an organism or community that the file does not name: 4 reactions and 3 genes.

- (S)-malate <=> fumarate + H2O in the system. fumarase;fumarate hydratase;fumarase C;fumarase A;fumarase B (EC 4.2.1.2), encoded by WP_004609440.1.
- acetyl-CoA + oxaloacetate + H2O => citrate + CoA + H+ in the system. citrate synthase (EC 2.3.3.16, 2.3.3.1), encoded by WP_004609873.1.
- citrate <=> cis-aconitate + H2O in the system. citrate hydro-lyase;citrate dehydratase;citrate hydro-lyase (cis-aconitate-forming);aconitase;aconitate hydratase;Cytoplasmic aconitate hydratase, encoded by WP_039904729.1.
- cis-aconitate + H2O <=> D-threo-isocitrate in the system. D-threo-isocitrate hydro-lyase (cis-aconitate-forming);aconitate hydratase;aconitase, encoded by WP_039904729.1.

Genes: WP_004609440.1, WP_004609873.1, WP_039904729.1

Subsystem: TCA cycle IV (2-oxoglutarate decarboxylase)